glyoxylate assimilation in an organism or community that the file does not name
Subsystem of filtered-Reactions.tbl (DriesClose/Validation-PaRMMoSaHN), a genome-scale metabolic model of an organism or community that the file does not name. It holds 4 reactions and 4 genes.

1. carbonate hydro-lyase (carbon-dioxide-forming) (rxn00102_c0), EC 4.2.1.1
   H+ + H2CO3 <=> H2O + CO2  (cytosol)
   KEGG R00132, R10092; MetaNetX MNXR100482

2. Acetyl-CoA carbon-dioxide ligase (rxn05321_c0), EC 2.1.3.15
   Acetyl-CoA + carboxybiotin => Malonyl-CoA + BIOT  (cytosol)
   Genes: EABAIN_04220 and EABAIN_04225

3. biotin-carboxyl-carrier-protein:carbon-dioxide ligase (ADP-forming) (rxn06672_c0), EC 6.3.4.14
   ATP + H2CO3 + Holo-[carboxylase] => Phosphate + H+ + ADP + Carboxybiotin-carboxyl-carrier protein  (cytosol)
   Genes: EABAIN_03340 or EABAIN_04215
   KEGG R04385; MetaNetX MNXR96330

4. Acetyl-CoA:carbon-dioxide ligase (ADP-forming) (rxn06673_c0), EC 2.1.3.15
   Acetyl-CoA + Carboxybiotin-carboxyl-carrier protein => Malonyl-CoA + Holo-[carboxylase]  (cytosol)
   Genes: EABAIN_04220 and EABAIN_04225
   KEGG R04386; MetaNetX MNXR95220

Genes: EABAIN_04220, EABAIN_04225, EABAIN_03340, EABAIN_04215